Pathway: Carbon metabolism - Brucella suis 1330
KEGG pathway bms01200
Organism: Brucella suis 1330 (Prokaryotes > Bacteria > Alphaproteobacteria > Brucella)
Genes are placed on KEGG's reference pathway by orthology. The organism may not use every step.
Class: Pathway map

[Pentose phosphate pathway (Pentose phosphate cycle) (module M00004, complete in this genome)]
1) beta-D-Glucose 6-phosphate => D-Glucono-1,5-lactone 6-phosphate. beta-D-Glucose 6-phosphate + NADP+ <=> D-Glucono-1,5-lactone 6-phosphate + NADPH + H+ (R02736, EC 1.1.1.363, 1.1.1.49). Catalysed by glucose-6-phosphate 1-dehydrogenase: zwf (BRA0778). Alternatively: beta-D-Glucose 6-phosphate + NAD+ <=> D-Glucono-1,5-lactone 6-phosphate + NADH + H+ (R10907, EC 1.1.1.363). Catalysed by glucose-6-phosphate 1-dehydrogenase: zwf.
2) D-Glucono-1,5-lactone 6-phosphate => 6-Phospho-D-gluconate. D-Glucono-1,5-lactone 6-phosphate + H2O <=> 6-Phospho-D-gluconate (R02035, EC 3.1.1.31). Catalysed by 6-phosphogluconolactonase: pgl (BRA0779).
3) 6-Phospho-D-gluconate => D-Ribulose 5-phosphate. 6-Phospho-D-gluconate + NADP+ <=> D-Ribulose 5-phosphate + CO2 + NADPH + H+ (R01528, EC 1.1.1.44). Catalysed by 6-phosphogluconate dehydrogenase: gnd (BRA0111). Alternatively: 6-Phospho-D-gluconate + NAD+ <=> D-Ribulose 5-phosphate + CO2 + NADH + H+ (R10221, EC 1.1.1.343). Catalysed by 6-phosphogluconate dehydrogenase: gnd.
4) D-Ribulose 5-phosphate <=> D-Xylulose 5-phosphate (R01529, EC 5.1.3.1). Catalysed by ribulose-phosphate 3-epimerase: rpe (BR0850).
5) From the product of step 3: D-Ribulose 5-phosphate <=> D-Ribose 5-phosphate. D-Ribose 5-phosphate <=> D-Ribulose 5-phosphate (R01056, EC 5.3.1.6). Catalysed by ribose 5-phosphate isomerase A: rpiA (BR1010).
6) D-Ribose 5-phosphate + D-Xylulose 5-phosphate <=> Sedoheptulose 7-phosphate + D-Glyceraldehyde 3-phosphate. Sedoheptulose 7-phosphate + D-Glyceraldehyde 3-phosphate <=> D-Ribose 5-phosphate + D-Xylulose 5-phosphate (R01641, EC 2.2.1.1). Catalysed by transketolase: tkt (BR1727).
7) Sedoheptulose 7-phosphate + D-Glyceraldehyde 3-phosphate <=> D-Erythrose 4-phosphate + D-Fructose 6-phosphate (R08575, EC 2.2.1.2). Catalysed by transaldolase: BR1805.
8) D-Erythrose 4-phosphate + D-Xylulose 5-phosphate <=> D-Fructose 6-phosphate + D-Glyceraldehyde 3-phosphate. D-Fructose 6-phosphate + D-Glyceraldehyde 3-phosphate <=> D-Erythrose 4-phosphate + D-Xylulose 5-phosphate (R01067, EC 2.2.1.1). Catalysed by transketolase: tkt.
9) D-Fructose 6-phosphate <=> alpha-D-Glucose 6-phosphate. alpha-D-Glucose 6-phosphate <=> D-Fructose 6-phosphate (R13199, EC 5.3.1.9). Catalysed by glucose-6-phosphate isomerase: pgi (BR0285).
10) alpha-D-Glucose 6-phosphate <=> beta-D-Glucose 6-phosphate (R02739, EC 5.3.1.9). Catalysed by glucose-6-phosphate isomerase: pgi.

[Citrate cycle (TCA cycle, Krebs cycle) (module M00009, complete in this genome)]
1) Acetyl-CoA + Oxaloacetate <=> Citrate. Citrate + CoA <=> Acetyl-CoA + H2O + Oxaloacetate (R00351, EC 2.3.3.1). Catalysed by citrate synthase: gltA (BR1148).
2) Citrate => Isocitrate. Citrate <=> cis-Aconitate + H2O (R01325, EC 4.2.1.3). Catalysed by aconitate hydratase: acnA (BR0093). Then: Isocitrate <=> cis-Aconitate + H2O (R01900, EC 4.2.1.3). Catalysed by aconitate hydratase: acnA. Alternatively: Citrate <=> Isocitrate (R01324, EC 4.2.1.3). Catalysed by aconitate hydratase: acnA.
3) Isocitrate => 2-Oxoglutarate. Isocitrate + NADP+ <=> Oxalosuccinate + NADPH + H+ (R01899, EC 1.1.1.42). Catalysed by isocitrate dehydrogenase: BR1199. Then: Oxalosuccinate <=> 2-Oxoglutarate + CO2 (R00268, EC 1.1.1.42). Catalysed by isocitrate dehydrogenase: BR1199. Alternatively: Isocitrate + NADP+ <=> 2-Oxoglutarate + CO2 + NADPH + H+ (R00267, EC 1.1.1.42). Catalysed by isocitrate dehydrogenase: BR1199.
4) 2-Oxoglutarate + Enzyme N6-(lipoyl)lysine => [Dihydrolipoyllysine-residue succinyltransferase] S-succinyldihydrolipoyllysine. 2-Oxoglutarate + Thiamin diphosphate <=> 3-Carboxy-1-hydroxypropyl-ThPP + CO2 (R00621, EC 1.2.4.2). Catalysed by 2-oxoglutarate dehydrogenase E1 component: sucA (BR1923). Then: 3-Carboxy-1-hydroxypropyl-ThPP + Enzyme N6-(lipoyl)lysine <=> [Dihydrolipoyllysine-residue succinyltransferase] S-succinyldihydrolipoyllysine + Thiamin diphosphate (R03316, EC 1.2.4.2). Catalysed by 2-oxoglutarate dehydrogenase E1 component: sucA. Alternatively: 2-Oxoglutarate + Enzyme N6-(lipoyl)lysine <=> [Dihydrolipoyllysine-residue succinyltransferase] S-succinyldihydrolipoyllysine + CO2 (R01700, EC 1.2.4.2). Catalysed by 2-oxoglutarate dehydrogenase E1 component: sucA.
5) [Dihydrolipoyllysine-residue succinyltransferase] S-succinyldihydrolipoyllysine => Succinyl-CoA + Enzyme N6-(dihydrolipoyl)lysine. Succinyl-CoA + Enzyme N6-(dihydrolipoyl)lysine <=> CoA + [Dihydrolipoyllysine-residue succinyltransferase] S-succinyldihydrolipoyllysine (R02570, EC 2.3.1.61). Catalysed by 2-oxoglutarate dehydrogenase E2 component (dihydrolipoamide succinyltransferase): sucB (BR1922).
6) Enzyme N6-(dihydrolipoyl)lysine => Enzyme N6-(lipoyl)lysine. Enzyme N6-(dihydrolipoyl)lysine + NAD+ <=> Enzyme N6-(lipoyl)lysine + NADH + H+ (R07618, EC 1.8.1.4). Catalysed by dihydrolipoyl dehydrogenase: lpdA-1 (BR1126), lpdA-2 (BR1918), lpdA-3 (BRA0527).
7) Succinyl-CoA <=> Succinate. ATP + Succinate + CoA <=> ADP + Orthophosphate + Succinyl-CoA (R00405, EC 6.2.1.5). Catalysed by succinyl-CoA synthetase alpha subunit: sucD (BR1925); succinyl-CoA synthetase beta subunit: sucC (BR1926). Alternatively: Succinyl-CoA + Acetate <=> Acetyl-CoA + Succinate (R10343, EC 2.8.3.18). Catalysed by succinyl-CoA:acetate CoA-transferase: BR1058.
8) Succinate <=> Fumarate. Quinone + Succinate <=> Hydroquinone + Fumarate (R02164, EC 1.3.5.1). Catalysed by succinate dehydrogenase flavoprotein subunit: sdhA (BR1902); succinate dehydrogenase iron-sulfur subunit: sdhB (BR1901); succinate dehydrogenase cytochrome b subunit: sdhC (BR1904); succinate dehydrogenase membrane anchor subunit: BR1903.
9) Fumarate <=> (S)-Malate. (S)-Malate <=> Fumarate + H2O (R01082, EC 4.2.1.2). Catalysed by fumarate hydratase, class I: fumB (BR0961); fumarate hydratase, class II: fumC (BRA0192).
10) (S)-Malate <=> Oxaloacetate. (S)-Malate + NAD+ <=> Oxaloacetate + NADH + H+ (R00342, EC 1.1.1.37). Catalysed by malate dehydrogenase: mdh (BR1927).

[Glycolysis, core module involving three-carbon compounds (module M00002, complete in this genome)]
1) Glycerone phosphate <=> D-Glyceraldehyde 3-phosphate. D-Glyceraldehyde 3-phosphate <=> Glycerone phosphate (R01015, EC 5.3.1.1). Catalysed by triosephosphate isomerase (TIM): tpiA-1 (BR1138).
2) D-Glyceraldehyde 3-phosphate <=> 3-Phospho-D-glyceroyl phosphate. D-Glyceraldehyde 3-phosphate + Orthophosphate + NAD+ <=> 3-Phospho-D-glyceroyl phosphate + NADH + H+ (R01061, EC 1.2.1.12). Catalysed by glyceraldehyde 3-phosphate dehydrogenase (phosphorylating): gap (BR1728).
3) 3-Phospho-D-glyceroyl phosphate <=> 3-Phospho-D-glycerate. ATP + 3-Phospho-D-glycerate <=> ADP + 3-Phospho-D-glyceroyl phosphate (R01512, EC 2.7.2.3). Catalysed by phosphoglycerate kinase: pgk (BR1729).
4) 3-Phospho-D-glycerate <=> 2-Phospho-D-glycerate. 2-Phospho-D-glycerate <=> 3-Phospho-D-glycerate (R01518, EC 5.4.2.11). Catalysed by 2,3-bisphosphoglycerate-dependent phosphoglycerate mutase: gpm (BRA1052).
5) 2-Phospho-D-glycerate <=> Phosphoenolpyruvate. 2-Phospho-D-glycerate <=> Phosphoenolpyruvate + H2O (R00658, EC 4.2.1.11). Catalysed by enolase 1/2/3: eno (BR1132).
6) Phosphoenolpyruvate => Pyruvate. ATP + Pyruvate <=> ADP + Phosphoenolpyruvate (R00200, EC 2.7.1.40). Catalysed by pyruvate kinase: pyk (BR1748).

[Glyoxylate cycle (module M00012, complete in this genome)]
1) Acetyl-CoA + Oxaloacetate <=> Citrate. Reaction R00351 (gltA), as in step 1 of module M00009.
2) Citrate => cis-Aconitate. Reaction R01325 (acnA), as in step 2 of module M00009.
3) cis-Aconitate => Isocitrate. Reaction R01900 (acnA), as in step 2 of module M00009.
4) Isocitrate => Glyoxylate. Isocitrate <=> Succinate + Glyoxylate (R00479, EC 4.1.3.1). Catalysed by isocitrate/methylisocitrate lyase: aceA (BR1614).
5) Acetyl-CoA + Glyoxylate <=> (S)-Malate. (S)-Malate + CoA <=> Acetyl-CoA + H2O + Glyoxylate (R00472, EC 2.3.3.9). Catalysed by malate synthase: glcB (BR1648).
6) (S)-Malate <=> Oxaloacetate. Reaction R00342 (mdh), as in step 10 of module M00009.

[Glycine cleavage system (module M00621, complete in this genome)]
1) Glycine + Lipoylprotein <=> [Protein]-S8-aminomethyldihydrolipoyllysine + CO2 (R03425, EC 1.4.4.2). Catalysed by glycine cleavage system P protein (glycine dehydrogenase): gcvP (BRA0725).
2) [Protein]-S8-aminomethyldihydrolipoyllysine + Tetrahydrofolate <=> Dihydrolipoylprotein + 5,10-Methylenetetrahydrofolate + Ammonia (R04125, EC 2.1.2.10). Catalysed by glycine cleavage system T protein (aminomethyltransferase): gcvT (BRA0727).
3) Dihydrolipoylprotein => Lipoylprotein. Dihydrolipoylprotein + NAD+ <=> Lipoylprotein + NADH + H+ (R03815, EC 1.8.1.4). Catalysed by dihydrolipoyl dehydrogenase: lpdA-1, lpdA-2, lpdA-3.
4) From the substrate of step 2: Glycine + Tetrahydrofolate => Ammonia + 5,10-Methylenetetrahydrofolate. Glycine + Tetrahydrofolate + NAD+ <=> 5,10-Methylenetetrahydrofolate + Ammonia + CO2 + NADH + H+ (R01221, EC 1.4.1.27). Catalysed by glycine cleavage system P protein (glycine dehydrogenase): gcvP; dihydrolipoyl dehydrogenase: lpdA-1, lpdA-2, lpdA-3; glycine cleavage system T protein (aminomethyltransferase): gcvT; glycine cleavage system H protein: gcvH (BRA0726).

[Serine biosynthesis, glycerate-3P => serine (module M00020, complete in this genome)]
1) 3-Phospho-D-glycerate => 3-Phosphonooxypyruvate. 3-Phospho-D-glycerate + NAD+ <=> 3-Phosphonooxypyruvate + NADH + H+ (R01513, EC 1.1.1.95). Catalysed by D-3-phosphoglycerate dehydrogenase / 2-oxoglutarate reductase: serA-1 (BR1685), serA-2 (BRA0453).
2) 3-Phosphonooxypyruvate => O-Phospho-L-serine. O-Phospho-L-serine + 2-Oxoglutarate <=> 3-Phosphonooxypyruvate + L-Glutamate (R04173, EC 2.6.1.52). Catalysed by phosphoserine aminotransferase: serC (BR1687).
3) O-Phospho-L-serine => L-Serine. O-Phospho-L-serine + H2O <=> L-Serine + Orthophosphate (R00582, EC 3.1.3.3). Catalysed by phosphoserine phosphatase: serB (BR1391).

[Cysteine biosynthesis, serine => cysteine (module M00021, complete in this genome)]
1) L-Serine => O-Acetyl-L-serine. L-Serine + Acetyl-CoA <=> O-Acetyl-L-serine + CoA (R00586, EC 2.3.1.30). Catalysed by serine O-acetyltransferase: cysE (BR1262).
2) O-Acetyl-L-serine + Hydrogen sulfide => L-Cysteine. O-Acetyl-L-serine + Hydrogen sulfide <=> L-Cysteine + Acetate (R00897, EC 2.5.1.47). Catalysed by cysteine synthase: BR1053.

[CAM (Crassulacean acid metabolism), light (module M00169, complete in this genome)]
1) (S)-Malate <=> Pyruvate + CO2. (S)-Malate + NADP+ <=> Pyruvate + CO2 + NADPH + H+ (R00216, EC 1.1.1.40). Catalysed by malate dehydrogenase (oxaloacetate-decarboxylating)(NADP+): maeB (BR1017).
2) Pyruvate => Phosphoenolpyruvate. ATP + Pyruvate + Orthophosphate <=> AMP + Phosphoenolpyruvate + Diphosphate (R00206, EC 2.7.9.1). Catalysed by pyruvate, orthophosphate dikinase: ppdK (BR0500).

[Reductive pentose phosphate cycle (Calvin cycle) (module M00165, partly present)]
1) CO2 + D-Ribulose 1,5-bisphosphate => 3-Phospho-D-glycerate. Reaction R00024. No gene is listed for this step.
2) 3-Phospho-D-glycerate <=> 3-Phospho-D-glyceroyl phosphate. Reaction R01512 (pgk), as in step 3 of module M00002.
3) 3-Phospho-D-glyceroyl phosphate <=> D-Glyceraldehyde 3-phosphate. Reaction R01061 (gap), as in step 2 of module M00002.
4) D-Glyceraldehyde 3-phosphate <=> Glycerone phosphate. Reaction R01015 (tpiA-1), as in step 1 of module M00002.
5) D-Glyceraldehyde 3-phosphate + Glycerone phosphate <=> D-Fructose 1,6-bisphosphate. D-Fructose 1,6-bisphosphate <=> Glycerone phosphate + D-Glyceraldehyde 3-phosphate (R01068, EC 4.1.2.13). Catalysed by fructose-bisphosphate aldolase, class II: fbaA (BRA0871).
6) D-Fructose 1,6-bisphosphate => D-Fructose 6-phosphate. D-Fructose 1,6-bisphosphate + H2O <=> D-Fructose 6-phosphate + Orthophosphate (R00762, EC 3.1.3.11). Catalysed by fructose-1,6-bisphosphatase I: fbp (BRA0872); fructose-1,6-bisphosphatase II / sedoheptulose-1,7-bisphosphatase: glpX (BR1273).
7) D-Fructose 6-phosphate + D-Glyceraldehyde 3-phosphate <=> D-Erythrose 4-phosphate + D-Xylulose 5-phosphate. Reaction R01067 (tkt), as in step 8 of module M00004.
8) D-Erythrose 4-phosphate + Glycerone phosphate => Sedoheptulose 1,7-bisphosphate. Sedoheptulose 1,7-bisphosphate <=> Glycerone phosphate + D-Erythrose 4-phosphate (R01829, EC 4.1.2.13). Catalysed by fructose-bisphosphate aldolase, class II: fbaA.
9) From the product of step 7: D-Erythrose 4-phosphate + D-Fructose 6-phosphate <=> Sedoheptulose 7-phosphate + D-Glyceraldehyde 3-phosphate. Reaction R08575 (BR1805), as in step 7 of module M00004.
10) From the product of step 8: Sedoheptulose 1,7-bisphosphate => Sedoheptulose 7-phosphate. Sedoheptulose 1,7-bisphosphate + H2O <=> Sedoheptulose 7-phosphate + Orthophosphate (R01845, EC 3.1.3.11, 3.1.3.37). Catalysed by fructose-1,6-bisphosphatase II / sedoheptulose-1,7-bisphosphatase: glpX.
11) Sedoheptulose 7-phosphate + D-Glyceraldehyde 3-phosphate <=> D-Ribose 5-phosphate + D-Xylulose 5-phosphate. Reaction R01641 (tkt), as in step 6 of module M00004.
12) D-Ribose 5-phosphate <=> D-Ribulose 5-phosphate. Reaction R01056 (rpiA), as in step 5 of module M00004.
13) From the product of step 11: D-Xylulose 5-phosphate <=> D-Ribulose 5-phosphate. Reaction R01529 (rpe), as in step 4 of module M00004.
14) D-Ribulose 5-phosphate => D-Ribulose 1,5-bisphosphate. Reaction R01523. No gene is listed for this step.

[Propanoyl-CoA metabolism, propanoyl-CoA => succinyl-CoA (module M00741, partly present)]
1) Propanoyl-CoA => (S)-Methylmalonyl-CoA. ATP + Propanoyl-CoA + HCO3- <=> ADP + Orthophosphate + (S)-Methylmalonyl-CoA (R01859, EC 6.4.1.3). Catalysed by propionyl-CoA carboxylase alpha subunit: pccA (BR1189).
2) (S)-Methylmalonyl-CoA => (R)-Methylmalonyl-CoA. (R)-Methylmalonyl-CoA <=> (S)-Methylmalonyl-CoA (R02765, EC 5.1.99.1). Catalysed by methylmalonyl-CoA/ethylmalonyl-CoA epimerase: BR0818.
3) (R)-Methylmalonyl-CoA <=> Succinyl-CoA (R00833, EC 5.4.99.2). Catalysed by methylmalonyl-CoA mutase: bhbA (BR1190).

[Further reactions]
Acetyl-CoA => Malonyl-CoA. ATP + Acetyl-CoA + HCO3- <=> ADP + Orthophosphate + Malonyl-CoA (R00742, EC 6.4.1.2). Catalysed by acetyl-CoA carboxylase, biotin carboxylase subunit: accC (BR0906); acetyl-CoA carboxylase carboxyl transferase subunit alpha: accA (BR2032); acetyl-CoA carboxylase carboxyl transferase subunit beta: accD (BR2107); acetyl-CoA carboxylase biotin carboxyl carrier protein: accB (BR0907).
3-Hydroxypropionyl-CoA => Propenoyl-CoA. 3-Hydroxypropionyl-CoA <=> Propenoyl-CoA + H2O (R03045, EC 4.2.1.17). Catalysed by 3-hydroxyacyl-CoA dehydrogenase / enoyl-CoA hydratase / 3-hydroxybutyryl-CoA epimerase: fadB (BRA0793).
3-Methylfumaryl-CoA => (3S)-Citramalyl-CoA. 3-Methylfumaryl-CoA + H2O <=> (3S)-Citramalyl-CoA (R09282, EC 4.2.1.153). Catalysed by 3-methylfumaryl-CoA hydratase: BRA0167.
Crotonoyl-CoA <=> (S)-3-Hydroxybutanoyl-CoA. (S)-3-Hydroxybutanoyl-CoA <=> Crotonoyl-CoA + H2O (R03026, EC 4.2.1.150, 4.2.1.17). Catalysed by short-chain-enoyl-CoA hydratase: BR2046; 3-hydroxyacyl-CoA dehydrogenase / enoyl-CoA hydratase / 3-hydroxybutyryl-CoA epimerase: fadB.
(S)-3-Hydroxybutanoyl-CoA <=> Acetoacetyl-CoA. (S)-3-Hydroxybutanoyl-CoA + NAD+ <=> Acetoacetyl-CoA + NADH + H+ (R01975, EC 1.1.1.35). Catalysed by 3-hydroxyacyl-CoA dehydrogenase / enoyl-CoA hydratase / 3-hydroxybutyryl-CoA epimerase: fadB.
Acetoacetyl-CoA <=> Acetyl-CoA. 2 Acetyl-CoA <=> CoA + Acetoacetyl-CoA (R00238, EC 2.3.1.9). Catalysed by acetyl-CoA C-acetyltransferase: phbA-1 (BR1772), phbA-2 (BRA0448), BRA0794.
(2S)-Ethylmalonyl-CoA <=> (2R)-Ethylmalonyl-CoA (R09979, EC 5.1.99.1). Catalysed by methylmalonyl-CoA/ethylmalonyl-CoA epimerase: BR0818.
Pyruvate => Oxaloacetate. ATP + Pyruvate + HCO3- <=> ADP + Orthophosphate + Oxaloacetate (R00344, EC 6.4.1.1). Catalysed by pyruvate carboxylase: pyc (BR1781).
alpha-D-Glucose => alpha-D-Glucose 6-phosphate. ATP + alpha-D-Glucose <=> ADP + alpha-D-Glucose 6-phosphate (R01786, EC 2.7.1.2). Catalysed by glucokinase: glk (BRA1049).
Hydrogen peroxide => Oxygen. 2 Hydrogen peroxide <=> Oxygen + 2 H2O (R00009, EC 1.11.1.6). Catalysed by catalase: katA (BRA0355).
Glycine => L-Serine. 5,10-Methylenetetrahydrofolate + Glycine + H2O <=> Tetrahydrofolate + L-Serine (R00945, EC 2.1.2.1). Catalysed by glycine hydroxymethyltransferase: glyA (BR0765).
D-Glycerate => 2-Phospho-D-glycerate. D-Glycerate + ATP <=> 2-Phospho-D-glycerate + ADP (R08572, EC 2.7.1.165). Catalysed by glycerate 2-kinase: BR0355.
Acetate <=> Acetyl phosphate. ATP + Acetate <=> ADP + Acetyl phosphate (R00315, EC 2.7.2.1). Catalysed by acetate kinase: BRA0386.
Acetate => Acetyl-CoA. ATP + Acetate + CoA <=> AMP + Diphosphate + Acetyl-CoA (R00235, EC 6.2.1.1). Catalysed by acetyl-CoA synthetase: BR1811, BRA0450.
10-Formyltetrahydrofolate => 5,10-Methenyltetrahydrofolate. 5,10-Methenyltetrahydrofolate + H2O <=> 10-Formyltetrahydrofolate + H+ (R01655, EC 3.5.4.9). Catalysed by methylenetetrahydrofolate dehydrogenase (NADP+) / methenyltetrahydrofolate cyclohydrolase: folD (BRA0781).
5,10-Methenyltetrahydrofolate => 5,10-Methylenetetrahydrofolate. 5,10-Methylenetetrahydrofolate + NADP+ <=> 5,10-Methenyltetrahydrofolate + NADPH (R01220, EC 1.5.1.5). Catalysed by methylenetetrahydrofolate dehydrogenase (NADP+) / methenyltetrahydrofolate cyclohydrolase: folD.
5,10-Methylenetetrahydrofolate => 5-Methyltetrahydrofolate. 5-Methyltetrahydrofolate + NAD+ <=> 5,10-Methylenetetrahydrofolate + NADH + H+ (R07168, EC 1.5.1.54). Catalysed by methylenetetrahydrofolate reductase (NADH): metF (BR1450).
Propanoyl-CoA => Propenoyl-CoA. Electron-transferring flavoprotein + Propanoyl-CoA <=> Reduced electron-transferring flavoprotein + Propenoyl-CoA (R04432, EC 1.3.8.1). Catalysed by butyryl-CoA dehydrogenase: BRA0447.
3-Oxopropanoate => Acetyl-CoA. 3-Oxopropanoate + CoA + NAD+ <=> Acetyl-CoA + CO2 + NADH + H+ (R00705, EC 1.2.1.18, 1.2.1.27). Catalysed by malonate-semialdehyde dehydrogenase (acetylating) / methylmalonate-semialdehyde dehydrogenase: mmsA (BR1832).
3-Oxopropanoate => Acetyl-CoA. 3-Oxopropanoate + CoA + NADP+ <=> Acetyl-CoA + CO2 + NADPH + H+ (R00706, EC 1.2.1.18). Catalysed by malonate-semialdehyde dehydrogenase (acetylating) / methylmalonate-semialdehyde dehydrogenase: mmsA.
2-Dehydro-3-deoxy-D-gluconate => 2-Dehydro-3-deoxy-6-phospho-D-gluconate. ATP + 2-Dehydro-3-deoxy-D-gluconate <=> ADP + 2-Dehydro-3-deoxy-6-phospho-D-gluconate (R01541, EC 2.7.1.45). Catalysed by 2-dehydro-3-deoxygluconokinase: BR0858.
Oxaloacetate => Phosphoenolpyruvate. ATP + Oxaloacetate <=> ADP + Phosphoenolpyruvate + CO2 (R00341, EC 4.1.1.49). Catalysed by phosphoenolpyruvate carboxykinase (ATP): pckA (BR2089).
D-Ribose 5-phosphate <=> 5-Phospho-alpha-D-ribose 1-diphosphate. ATP + D-Ribose 5-phosphate <=> AMP + 5-Phospho-alpha-D-ribose 1-diphosphate (R01049, EC 2.7.6.1). Catalysed by ribose-phosphate pyrophosphokinase: prsA (BR1533).
(Z)-But-2-ene-1,2,3-tricarboxylate <=> (2S,3R)-3-Hydroxybutane-1,2,3-tricarboxylate. (2S,3R)-3-Hydroxybutane-1,2,3-tricarboxylate <=> (Z)-But-2-ene-1,2,3-tricarboxylate + H2O (R04425, EC 4.2.1.99). Catalysed by aconitate hydratase A / 2-methylisocitrate dehydratase: acnA.
Pyruvate => Acetyl-CoA. Pyruvate + CoA + NAD+ <=> Acetyl-CoA + CO2 + NADH + H+ (R00209, EC 1.2.1.104). Catalysed by pyruvate dehydrogenase E1 component subunit alpha: pdhA (BR1129); pyruvate dehydrogenase E1 component subunit beta: pdhB (BR1128); dihydrolipoyl dehydrogenase: lpdA-1, lpdA-2, lpdA-3; pyruvate dehydrogenase E2 component (dihydrolipoyllysine-residue acetyltransferase): aceF (BR1127), BRA0033.
Butanoyl-CoA => Crotonoyl-CoA. Butanoyl-CoA + FAD <=> FADH2 + Crotonoyl-CoA (R01175, EC 1.3.8.1). Catalysed by butyryl-CoA dehydrogenase: BRA0447.
(S)-3-Hydroxybutanoyl-CoA <=> Acetoacetyl-CoA. (S)-3-Hydroxybutanoyl-CoA + NADP+ <=> Acetoacetyl-CoA + NADPH + H+ (R01976, EC 1.1.1.157). Catalysed by 3-hydroxybutyryl-CoA dehydrogenase: hbd (BR1969), BRA0223, BRA1086.
2-Oxoglutarate => Succinyl-CoA. 2-Oxoglutarate + CoA + NAD+ <=> Succinyl-CoA + CO2 + NADH + H+ (R08549, EC 1.2.1.105). Catalysed by 2-oxoglutarate dehydrogenase E1 component: sucA; dihydrolipoyl dehydrogenase: lpdA-1, lpdA-2, lpdA-3; 2-oxoglutarate dehydrogenase E2 component (dihydrolipoamide succinyltransferase): sucB.
alpha-D-Glucose 6-phosphate <=> beta-D-Fructose 6-phosphate (R02740, EC 5.3.1.9). Catalysed by glucose-6-phosphate isomerase: pgi.
L-Serine => Ammonia + Pyruvate. L-Serine <=> Pyruvate + Ammonia (R00220, EC 4.3.1.17, 4.3.1.19). Catalysed by L-serine dehydratase: sda (BR1175); threonine dehydratase: threonine dehydratase (BR1051).
Formaldehyde => Formate. S-Formylglutathione + H2O <=> Formate + Glutathione (R00527, EC 3.1.2.12). Catalysed by S-formylglutathione hydrolase: BR0127.

[Modules complete in this genome]
Serine biosynthesis, glycerate-3P => serine (M00020)
Cysteine biosynthesis, serine => cysteine (M00021)
Citrate cycle, first carbon oxidation, oxaloacetate => 2-oxoglutarate (M00010)
Citrate cycle, second carbon oxidation, 2-oxoglutarate => oxaloacetate (M00011)
Glyoxylate cycle (M00012)
Glycolysis, core module involving three-carbon compounds (M00002)
Pentose phosphate pathway (Pentose phosphate cycle) (M00004)
PRPP biosynthesis, ribose-5P => PRPP (M00005)
Pentose phosphate pathway, oxidative phase, glucose-6P => ribulose-5P (M00006)
Pentose phosphate pathway, non-oxidative phase, fructose-6P => ribose-5P (M00007)
Citrate cycle (TCA cycle, Krebs cycle) (M00009)
Glycine cleavage system (M00621)
Pyruvate oxidation, pyruvate => acetyl-CoA (M00307)
CAM (Crassulacean acid metabolism), light (M00169)
